# Protein export - Paenibacillus sp. FA6
KEGG pathway pafa03060
Organism: Paenibacillus sp. FA6 (Prokaryotes > Bacteria > Bacilli > Paenibacillus)
Derived from the reference map by orthology, which does not show that the pathway is active here.
Only part of this genome's gene assignments is listed here.
Class: Genetic Information Processing > Folding, sorting and degradation

[Genes]
  ffs (ACP8HI_21880): signal recognition particle 4.5S RNA [K01983]
  secG (ACP8HI_21545): preprotein translocase subunit SecG [K03075]
  ftsY (ACP8HI_05425): fused signal recognition particle receptor [K03110]
